Benzoate degradation in Moraxella catarrhalis BBH18
Subsystem of 1236608.7 (emmamglass/Bacterial_Pathogens_GENRE_Database), a genome-scale metabolic model of Moraxella catarrhalis BBH18. It holds 6 reactions and 6 genes.
The model file names no subsystems; reactions are grouped by the subsystem or pathway that their identifiers have in BiGG, VMH, KEGG or MetaCyc, so a group may be only a fragment of its pathway.
Identifiers like mct:MCR_0091 are KEGG genes, often of other species, which seem to stand in for this genome's matching genes.

reaction | equation | compartment | EC | gene rule | PMID
rxn03617_c: 3-hydroxypimeloyl-CoA:NAD+ oxidoreductase | 3-Hydroxypimelyl-CoA + NAD ⇌ 3-Ketopimelyl-CoA + NADH + H+ | cytosol | 1.1.1.259 | mct:MCR_0091 | -
rxn03866_c: dicarboxylate 3oxoacyl-coa thiolase (c7:0) | CoA + 3-Ketopimelyl-CoA ⇌ Glutaryl-CoA + Acetyl-CoA | cytosol | 2.3.1.- | mct:MCR_0092 | -
rxn02483_c: 4-Carboxymuconolactone carboxy-lyase | 4-Carboxymuconolactone + H+ → CO2 + 3-oxoadipate-enol-lactone | cytosol | 4.1.1.44 | mcs:DR90_701 or mct:MCR_0502 | -
rxn02144_c: 4-Carboxymethylbut-3-en-4-olide enol-lactonohydrolase | 3-oxoadipate-enol-lactone + H2O ⇌ 3-Oxoadipate + H+ | cytosol | 3.1.1.24 | pbf:CFX0092_A0134 | -
rxn00587_c: Catechol:oxygen 2,3-oxidoreductase(decyclizing) | Catechol + O2 → 2-Hydroxymuconic semialdehyde + H+ | cytosol | 1.13.11.2 | mmai:sS8_2508 | -
rxn07602_c: 2,3-dihydroxybenzenesulfonate 2,3-dioxygenase | 3-Sulfocatechol + H2O + O2 → 2-Hydroxymuconate + 2 H+ + Sulfite | cytosol | 1.13.11.2 | mmai:sS8_2508 | -

Genes: mct:MCR_0091, pbf:CFX0092_A0134, mct:MCR_0092, mcs:DR90_701, mct:MCR_0502, mmai:sS8_2508